SNB_75_Zielinski_2017_core (PhysiCelldFBA/dfba_sbml_models): Glutamate metabolism
Organism: Homo sapiens
4 reactions and 6 genes.
The model file names no subsystems; reactions are grouped by the subsystem or pathway that their identifiers have in BiGG, VMH, KEGG or MetaCyc, so a group may be only a fragment of its pathway.

reaction | equation | compartment | EC | gene rule | PMID
carbamoyl-phosphate synthase (ammonia) (mitochondria | 2 ATP + Bicarbonate + Ammonium => 2 ADP + Carbamoyl phosphate + 2 H+ + Phosphate | mitochondrion | 6.3.4.16, 6.3.5.5 | CPS1 or CPS1 | -
glutaminase (mitochondrial) | L-Glutamine + H2O => L-Glutamate + Ammonium | mitochondrion | 1.4.1.13, 1.4.7.1, 3.5.1.2 | GLS or GLS2 or GLS2 | -
glutamate dehydrogenase (NADP), mitochondrial | L-Glutamate + H2O + NADP+ => 2-Oxoglutarate + H+ + NADPH + Ammonium | mitochondrion | 1.4.1.13, 1.4.1.3, 1.4.1.4 | GLUD2 or GLUD1 | -
1-pyrroline-5-carboxylate dehydrogenase, mitochondrial | 1-Pyrroline-5-carboxylate + 2 H2O + NADP+ => L-Glutamate + H+ + NADPH | mitochondrion | 1.2.1.88, 1.5.1.12 | ALDH4A1 or ALDH4A1 | -